# 2-Oxocarboxylic acid metabolism - Pistricoccus aurantiacus
KEGG pathway paur01210
Organism: Pistricoccus aurantiacus (Prokaryotes > Bacteria > other Gammaproteobacteria > Pistricoccus)
Derived from the reference map by orthology, which does not show that the pathway is active here.
Class: Pathway map

2-Oxocarboxylic acids, also called 2-oxo acids and alpha-keto acids, are the most elementary set of metabolites that includes pyruvate (2-oxopropanoate), 2-oxobutanoate, oxaloacetate (2-oxosuccinate) and 2-oxoglutarate. This diagram illustrates the architecture of chain extension and modification reaction modules for 2-oxocarboxylic acids. The chain extension module RM001 is a tricarboxylic pathway where acetyl-CoA derived carbon is used to extend the chain length by one. The chain modification modules RM002 (including RM032) and RM033, together with a reductive amination step (RC00006 or RC00036), generate basic and branched-chain amino acids, respectively. The modification module RM030 is used in the biosynthesis of glucosinolates, a class of plant secondary metabolites, for conversion to oxime followed by addition of thio-glucose moiety. Furthermore, the chain extension from 2-oxoadipate to 2-oxosuberate is followed by coenzyme B biosynthesis in methonogenic archaea.

Valine/isoleucine biosynthesis, pyruvate => valine / 2-oxobutanoate => isoleucine (module M00019, complete in this genome):
Step 1: Pyruvate => (S)-2-Acetolactate. (S)-2-Acetolactate + CO2 <=> 2 Pyruvate (R00226, EC 2.2.1.6). Catalysed by acetolactate synthase I/II/III large subunit: FGL86_07005; acetolactate synthase I/III small subunit: ilvN (FGL86_07010).
Step 2: (S)-2-Acetolactate <=> 3-Hydroxy-3-methyl-2-oxobutanoic acid (R05071, EC 1.1.1.86). Catalysed by ketol-acid reductoisomerase: ilvC (FGL86_07020).
Step 3: 3-Hydroxy-3-methyl-2-oxobutanoic acid => (R)-2,3-Dihydroxy-3-methylbutanoate. (R)-2,3-Dihydroxy-3-methylbutanoate + NADP+ <=> 3-Hydroxy-3-methyl-2-oxobutanoic acid + NADPH + H+ (R04440, EC 1.1.1.86). Catalysed by ketol-acid reductoisomerase: ilvC.
* Alternative to steps 2-3: (S)-2-Acetolactate => (R)-2,3-Dihydroxy-3-methylbutanoate. (R)-2,3-Dihydroxy-3-methylbutanoate + NADP+ <=> (S)-2-Acetolactate + NADPH + H+ (R04439, EC 1.1.1.86). Catalysed by ketol-acid reductoisomerase: ilvC.
Step 4: (R)-2,3-Dihydroxy-3-methylbutanoate => 3-Methyl-2-oxobutanoic acid. (R)-2,3-Dihydroxy-3-methylbutanoate <=> 3-Methyl-2-oxobutanoic acid + H2O (R04441, EC 4.2.1.9). Catalysed by dihydroxy-acid dehydratase: ilvD (FGL86_00490), ilvD (FGL86_08955).
Step 5: 3-Methyl-2-oxobutanoic acid <=> L-Valine. L-Valine + 2-Oxoglutarate <=> 3-Methyl-2-oxobutanoic acid + L-Glutamate (R01214, EC 2.6.1.42). Catalysed by branched-chain amino acid aminotransferase: FGL86_07440.
Step 6: New starting compound: 2-Oxobutanoate => (S)-2-Aceto-2-hydroxybutanoate. Pyruvate + 2-Oxobutanoate <=> (S)-2-Aceto-2-hydroxybutanoate + CO2 (R08648, EC 2.2.1.6). Catalysed by acetolactate synthase I/II/III large subunit: FGL86_07005; acetolactate synthase I/III small subunit: ilvN.
Step 7: (S)-2-Aceto-2-hydroxybutanoate <=> (R)-3-Hydroxy-3-methyl-2-oxopentanoate (R05069, EC 1.1.1.86). Catalysed by ketol-acid reductoisomerase: ilvC.
Step 8: (R)-3-Hydroxy-3-methyl-2-oxopentanoate => (R)-2,3-Dihydroxy-3-methylpentanoate. (R)-2,3-Dihydroxy-3-methylpentanoate + NADP+ <=> (R)-3-Hydroxy-3-methyl-2-oxopentanoate + NADPH + H+ (R05068, EC 1.1.1.86). Catalysed by ketol-acid reductoisomerase: ilvC.
Step 9: (R)-2,3-Dihydroxy-3-methylpentanoate => (S)-3-Methyl-2-oxopentanoic acid. (R)-2,3-Dihydroxy-3-methylpentanoate <=> (S)-3-Methyl-2-oxopentanoic acid + H2O (R05070, EC 4.2.1.9). Catalysed by dihydroxy-acid dehydratase: ilvD.
Step 10: (S)-3-Methyl-2-oxopentanoic acid <=> L-Isoleucine. L-Isoleucine + 2-Oxoglutarate <=> (S)-3-Methyl-2-oxopentanoic acid + L-Glutamate (R02199, EC 2.6.1.42). Catalysed by branched-chain amino acid aminotransferase: FGL86_07440.

Citrate cycle, first carbon oxidation, oxaloacetate => 2-oxoglutarate (module M00010, complete in this genome):
Step 1: Oxaloacetate + Acetyl-CoA => Citrate. Citrate + CoA <=> Acetyl-CoA + H2O + Oxaloacetate (R00351, EC 2.3.3.1, 2.3.3.5). Catalysed by citrate synthase: gltA (FGL86_10120); 2-methylcitrate synthase: prpC (FGL86_15810).
Step 2: Citrate => Isocitrate. Citrate <=> cis-Aconitate + H2O (R01325, EC 4.2.1.3). Catalysed by aconitate hydratase 2 / 2-methylisocitrate dehydratase: acnB (FGL86_12695); aconitate hydratase A / 2-methylisocitrate dehydratase: acnA (FGL86_06535), FGL86_12350. Then: Isocitrate <=> cis-Aconitate + H2O (R01900, EC 4.2.1.3). Catalysed by aconitate hydratase 2 / 2-methylisocitrate dehydratase: acnB; aconitate hydratase A / 2-methylisocitrate dehydratase: acnA, FGL86_12350. Alternatively: Citrate <=> Isocitrate (R01324, EC 4.2.1.3). Catalysed by aconitate hydratase 2 / 2-methylisocitrate dehydratase: acnB; aconitate hydratase A / 2-methylisocitrate dehydratase: acnA, FGL86_12350.
Step 3: Isocitrate => 2-Oxoglutarate. Isocitrate + NADP+ <=> Oxalosuccinate + NADPH + H+ (R01899, EC 1.1.1.42). Catalysed by isocitrate dehydrogenase: FGL86_06245, FGL86_10340, FGL86_10345. Then: Oxalosuccinate <=> 2-Oxoglutarate + CO2 (R00268, EC 1.1.1.42). Catalysed by isocitrate dehydrogenase: FGL86_06245, FGL86_10340, FGL86_10345. Alternatively: Isocitrate + NADP+ <=> 2-Oxoglutarate + CO2 + NADPH + H+ (R00267, EC 1.1.1.42). Catalysed by isocitrate dehydrogenase: FGL86_06245, FGL86_10340, FGL86_10345.

Ornithine biosynthesis, glutamate => ornithine (module M00028, complete in this genome):
Step 1: L-Glutamate => N-Acetyl-L-glutamate. Acetyl-CoA + L-Glutamate <=> CoA + N-Acetyl-L-glutamate (R00259, EC 2.3.1.1). Catalysed by glutamate N-acetyltransferase / amino-acid N-acetyltransferase: argJ (FGL86_14535); amino-acid N-acetyltransferase: FGL86_01695.
Step 2: N-Acetyl-L-glutamate => N-Acetyl-L-glutamate 5-phosphate. ATP + N-Acetyl-L-glutamate <=> ADP + N-Acetyl-L-glutamate 5-phosphate (R02649, EC 2.7.2.8). Catalysed by acetylglutamate kinase: argB (FGL86_06465).
Step 3: N-Acetyl-L-glutamate 5-phosphate => N-Acetyl-L-glutamate 5-semialdehyde. N-Acetyl-L-glutamate 5-semialdehyde + Orthophosphate + NADP+ <=> N-Acetyl-L-glutamate 5-phosphate + NADPH + H+ (R03443, EC 1.2.1.38). Catalysed by N-acetyl-gamma-glutamyl-phosphate reductase: FGL86_04185.
Step 4: N-Acetyl-L-glutamate 5-semialdehyde => N-Acetylornithine. N-Acetylornithine + 2-Oxoglutarate <=> N-Acetyl-L-glutamate 5-semialdehyde + L-Glutamate (R02283, EC 2.6.1.11). Catalysed by acetylornithine/N-succinyldiaminopimelate aminotransferase: FGL86_00830.
Step 5: N-Acetylornithine => L-Ornithine. N-Acetylornithine + H2O <=> Acetate + L-Ornithine (R00669, EC 3.5.1.16). Catalysed by acetylornithine deacetylase: argE (FGL86_09750). Alternatively: N-Acetylornithine + L-Glutamate <=> L-Ornithine + N-Acetyl-L-glutamate (R02282, EC 2.3.1.35). Catalysed by glutamate N-acetyltransferase / amino-acid N-acetyltransferase: argJ.

Leucine biosynthesis, 2-oxoisovalerate => 2-oxoisocaproate (module M00432, complete in this genome):
Step 1: 3-Methyl-2-oxobutanoic acid + Acetyl-CoA => alpha-Isopropylmalate. alpha-Isopropylmalate + CoA <=> Acetyl-CoA + 3-Methyl-2-oxobutanoic acid + H2O (R01213, EC 2.3.3.13). Catalysed by 2-isopropylmalate synthase: FGL86_01405, leuA (FGL86_16470).
Step 2: alpha-Isopropylmalate => (2R,3S)-3-Isopropylmalate. alpha-Isopropylmalate <=> 2-Isopropylmaleate + H2O (R03968, EC 4.2.1.33). Catalysed by 3-isopropylmalate/(R)-2-methylmalate dehydratase large subunit: leuC (FGL86_15610); 3-isopropylmalate/(R)-2-methylmalate dehydratase small subunit: leuD (FGL86_15605). Then: (2R,3S)-3-Isopropylmalate <=> 2-Isopropylmaleate + H2O (R04001, EC 4.2.1.33). Catalysed by 3-isopropylmalate/(R)-2-methylmalate dehydratase large subunit: leuC; 3-isopropylmalate/(R)-2-methylmalate dehydratase small subunit: leuD.
Step 3: (2R,3S)-3-Isopropylmalate => 4-Methyl-2-oxopentanoate. (2R,3S)-3-Isopropylmalate + NAD+ <=> (2S)-2-Isopropyl-3-oxosuccinate + NADH + H+ (R04426, EC 1.1.1.85). Catalysed by 3-isopropylmalate dehydrogenase: leuB (FGL86_15600). Then: 4-Methyl-2-oxopentanoate + CO2 <=> (2S)-2-Isopropyl-3-oxosuccinate (R01652). Non-enzymatic.

Ectoine biosynthesis, aspartate => ectoine (module M00033, complete in this genome):
Step 1: L-Aspartate => 4-Phospho-L-aspartate. ATP + L-Aspartate <=> ADP + 4-Phospho-L-aspartate (R00480, EC 2.7.2.4). Catalysed by aspartate kinase: FGL86_01900.
Step 2: 4-Phospho-L-aspartate => L-Aspartate 4-semialdehyde. L-Aspartate 4-semialdehyde + Orthophosphate + NADP+ <=> 4-Phospho-L-aspartate + NADPH + H+ (R02291, EC 1.2.1.11). Catalysed by aspartate-semialdehyde dehydrogenase: asd (FGL86_15595).
Step 3: L-Aspartate 4-semialdehyde => L-2,4-Diaminobutanoate. L-Glutamate + L-Aspartate 4-semialdehyde <=> 2-Oxoglutarate + L-2,4-Diaminobutanoate (R06977, EC 2.6.1.76). Catalysed by diaminobutyrate-2-oxoglutarate transaminase: ectB (FGL86_13405).
Step 4: L-2,4-Diaminobutanoate => N(gamma)-Acetyldiaminobutyrate. L-2,4-Diaminobutanoate + Acetyl-CoA <=> N(gamma)-Acetyldiaminobutyrate + CoA (R06978, EC 2.3.1.178). Catalysed by L-2,4-diaminobutyric acid acetyltransferase: ectA (FGL86_13400).
Step 5: N(gamma)-Acetyldiaminobutyrate => Ectoine. N(gamma)-Acetyldiaminobutyrate <=> H2O + Ectoine (R06979, EC 4.2.1.108). Catalysed by L-ectoine synthase: FGL86_13410.

Isoleucine biosynthesis, pyruvate => 2-oxobutanoate (module M00535, partly present):
Step 1: Pyruvate => (R)-2-Methylmalate. Reaction R07399. No gene is listed for this step.
Step 2: (R)-2-Methylmalate => 2-Methylmaleate. (R)-2-Methylmalate <=> 2-Methylmaleate + H2O (R03896, EC 4.2.1.35). Catalysed by 3-isopropylmalate/(R)-2-methylmalate dehydratase large subunit: leuC; 3-isopropylmalate/(R)-2-methylmalate dehydratase small subunit: leuD.
Step 3: 2-Methylmaleate => D-erythro-3-Methylmalate. 2-Methylmaleate + H2O <=> D-erythro-3-Methylmalate (R03898, EC 4.2.1.35). Catalysed by 3-isopropylmalate/(R)-2-methylmalate dehydratase large subunit: leuC; 3-isopropylmalate/(R)-2-methylmalate dehydratase small subunit: leuD.
Step 4: D-erythro-3-Methylmalate => 2-Oxobutanoate. 2-Oxobutanoate + CO2 + NADH + H+ <=> D-erythro-3-Methylmalate + NAD+ (R00994, EC 1.1.1.85). Catalysed by 3-isopropylmalate dehydrogenase: leuB.

Further reactions:
* 2-Oxoglutarate <=> L-Glutamate. L-Alanine + 2-Oxoglutarate <=> Pyruvate + L-Glutamate (R00258, EC 2.6.1.2). Catalysed by alanine-synthesizing transaminase: FGL86_10450.
* Links 2-Oxoglutarate + L-Phenylalanine and L-Glutamate + Phenylpyruvate. L-Phenylalanine + 2-Oxoglutarate <=> Phenylpyruvate + L-Glutamate (R00694, EC 2.6.1.1). Catalysed by aspartate aminotransferase: FGL86_15520.
* Links 2-Oxoglutarate + L-Tyrosine and L-Glutamate + 3-(4-Hydroxyphenyl)pyruvate. L-Tyrosine + 2-Oxoglutarate <=> 3-(4-Hydroxyphenyl)pyruvate + L-Glutamate (R00734, EC 2.6.1.1). Catalysed by aspartate aminotransferase: FGL86_15520.
* 2-Oxoglutarate => Succinyl-CoA. 2-Oxoglutarate + CoA + NAD+ <=> Succinyl-CoA + CO2 + NADH + H+ (R08549, EC 1.2.1.105). Catalysed by 2-oxoglutarate dehydrogenase E1 component: FGL86_10145; dihydrolipoyl dehydrogenase: lpdA (FGL86_10155), FGL86_16830; 2-oxoglutarate dehydrogenase E2 component (dihydrolipoamide succinyltransferase): odhB (FGL86_10150).
* 2-Oxoadipate => Glutaryl-CoA. 2-Oxoadipate + CoA + NAD+ <=> Glutaryl-CoA + CO2 + NADH + H+ (R01933, EC 1.2.1.-). Catalysed by dihydrolipoyl dehydrogenase: lpdA, FGL86_16830; 2-oxoglutarate dehydrogenase E2 component (dihydrolipoamide succinyltransferase): odhB.
* Pyruvate => Acetyl-CoA. Pyruvate + CoA + NAD+ <=> Acetyl-CoA + CO2 + NADH + H+ (R00209, EC 1.2.1.104). Catalysed by pyruvate dehydrogenase E1 component: aceE (FGL86_08030); dihydrolipoyl dehydrogenase: lpdA, FGL86_16830; pyruvate dehydrogenase E2 component (dihydrolipoyllysine-residue acetyltransferase): aceF (FGL86_08035).
* 3-Methyl-2-oxobutanoic acid => 2-Methylpropanoyl-CoA. 3-Methyl-2-oxobutanoic acid + CoA + NAD+ <=> 2-Methylpropanoyl-CoA + CO2 + NADH + H+ (R01210, EC 1.2.1.25). Catalysed by 2-oxoisovalerate dehydrogenase E1 component subunit alpha: FGL86_12835; 2-oxoisovalerate dehydrogenase E1 component subunit beta: FGL86_12840; dihydrolipoyl dehydrogenase: lpdA, FGL86_16830; 2-oxoisovalerate dehydrogenase E2 component (dihydrolipoyl transacylase): FGL86_12845; 2-oxoisovalerate dehydrogenase E1 component: FGL86_06130.
* 2-Oxobutanoate <=> (S)-2-Aminobutanoate. (S)-2-Aminobutanoate + 2-Oxoglutarate <=> 2-Oxobutanoate + L-Glutamate (R10991, EC 2.6.1.42). Catalysed by branched-chain amino acid aminotransferase: FGL86_07440.
* (S)-3-Methyl-2-oxopentanoic acid => (S)-2-Methylbutanoyl-CoA. (S)-3-Methyl-2-oxopentanoic acid + CoA + NAD+ <=> (S)-2-Methylbutanoyl-CoA + CO2 + NADH + H+ (R03171, EC 1.2.1.25). Catalysed by 2-oxoisovalerate dehydrogenase E1 component subunit alpha: FGL86_12835; 2-oxoisovalerate dehydrogenase E1 component subunit beta: FGL86_12840; dihydrolipoyl dehydrogenase: lpdA, FGL86_16830; 2-oxoisovalerate dehydrogenase E2 component (dihydrolipoyl transacylase): FGL86_12845; 2-oxoisovalerate dehydrogenase E1 component: FGL86_06130.
* Oxaloacetate <=> L-Aspartate. L-Aspartate + 2-Oxoglutarate <=> Oxaloacetate + L-Glutamate (R00355, EC 2.6.1.1). Catalysed by aspartate aminotransferase: FGL86_15520.
* alpha-Isopropylmalate => (2R,3S)-3-Isopropylmalate. (2R,3S)-3-Isopropylmalate <=> alpha-Isopropylmalate (R10170, EC 4.2.1.33). Catalysed by 3-isopropylmalate/(R)-2-methylmalate dehydratase large subunit: leuC; 3-isopropylmalate/(R)-2-methylmalate dehydratase small subunit: leuD.
* (2R,3S)-3-Isopropylmalate => 4-Methyl-2-oxopentanoate. (2R,3S)-3-Isopropylmalate + NAD+ <=> 4-Methyl-2-oxopentanoate + CO2 + NADH + H+ (R10052, EC 1.1.1.85). Catalysed by 3-isopropylmalate dehydrogenase: leuB.
* 4-Methyl-2-oxopentanoate <=> L-Leucine. L-Leucine + 2-Oxoglutarate <=> 4-Methyl-2-oxopentanoate + L-Glutamate (R01090, EC 2.6.1.42). Catalysed by branched-chain amino acid aminotransferase: FGL86_07440.
* 4-Methyl-2-oxopentanoate => 3-Methylbutanoyl-CoA. 4-Methyl-2-oxopentanoate + CoA + NAD+ <=> 3-Methylbutanoyl-CoA + CO2 + NADH + H+ (R01651, EC 1.2.1.25). Catalysed by 2-oxoisovalerate dehydrogenase E1 component subunit alpha: FGL86_12835; 2-oxoisovalerate dehydrogenase E1 component subunit beta: FGL86_12840; dihydrolipoyl dehydrogenase: lpdA, FGL86_16830; 2-oxoisovalerate dehydrogenase E2 component (dihydrolipoyl transacylase): FGL86_12845; 2-oxoisovalerate dehydrogenase E1 component: FGL86_06130.
* 2-(2'-Methylthio)ethylmalic acid <=> 3-(2'-Methylthio)ethylmalic acid (R08620, EC 4.2.1.170). Catalysed by 3-isopropylmalate/(R)-2-methylmalate dehydratase large subunit: leuC.
* Links 2-Oxo-5-methylthiopentanoic acid and Homomethionine. 2-Oxo-5-methylthiopentanoic acid + L-Amino acid <=> Homomethionine + 2-Oxo acid (R08622, EC 2.6.1.-). Catalysed by branched-chain amino acid aminotransferase: FGL86_07440.
* 2-(3'-Methylthio)propylmalic acid <=> 3-(3'-Methylthio)propylmalic acid (R08624, EC 4.2.1.170). Catalysed by 3-isopropylmalate/(R)-2-methylmalate dehydratase large subunit: leuC.
* Links 2-Oxo-6-methylthiohexanoic acid and Dihomomethionine. 2-Oxo-6-methylthiohexanoic acid + L-Amino acid <=> Dihomomethionine + 2-Oxo acid (R08626, EC 2.6.1.-). Catalysed by branched-chain amino acid aminotransferase: FGL86_07440.
* 2-(4'-Methylthio)butylmalic acid <=> 3-(4'-Methylthio)butylmalic acid (R08628, EC 4.2.1.170). Catalysed by 3-isopropylmalate/(R)-2-methylmalate dehydratase large subunit: leuC.
* 2-(5'-Methylthio)pentylmalic acid <=> 3-(5'-Methylthio)pentylmalic acid (R08634, EC 4.2.1.170). Catalysed by 3-isopropylmalate/(R)-2-methylmalate dehydratase large subunit: leuC.
* 2-(6'-Methylthio)hexylmalic acid <=> 3-(6'-Methylthio)hexylmalic acid (R08641, EC 4.2.1.170). Catalysed by 3-isopropylmalate/(R)-2-methylmalate dehydratase large subunit: leuC.
* 2-(7'-Methylthio)heptylmalic acid <=> 3-(7'-Methylthio)heptylmalic acid (R08645, EC 4.2.1.170). Catalysed by 3-isopropylmalate/(R)-2-methylmalate dehydratase large subunit: leuC.

Modules complete in this genome:
* Valine/isoleucine biosynthesis, pyruvate => valine / 2-oxobutanoate => isoleucine (M00019)
* Ornithine biosynthesis, glutamate => ornithine (M00028)
* Ectoine biosynthesis, aspartate => ectoine (M00033)
* Citrate cycle, first carbon oxidation, oxaloacetate => 2-oxoglutarate (M00010)
* Citrate cycle, second carbon oxidation, 2-oxoglutarate => oxaloacetate (M00011)
* Leucine biosynthesis, 2-oxoisovalerate => 2-oxoisocaproate (M00432)
* Pyruvate oxidation, pyruvate => acetyl-CoA (M00307)
